Cardiolipin Biosynthesis CL(15:0/15:0/i-16:0/25:0) (SMP0635479)

Organism: Rattus norvegicus
Category: Metabolite Pathway / Metabolic
Propagated by homology from SMP0204575

Description:
Cardiolipin (CL) is an important component of the inner mitochondrial membrane where it constitutes about 20% of the total lipid composition. It is essential for the optimal function of numerous enzymes that are involved in mitochondrial energy metabolism (Wikipedia). Cardiolipin biosynthesis occurs mainly in the mitochondria, but there also exists an alternative synthesis route for CDP-diacylglycerol that takes place in the endoplasmic reticulum. This second route may supplement this pathway. All membrane-localized enzymes are coloured dark green in the image. First, dihydroxyacetone phosphate (or glycerone phosphate) from glycolysis is used by the cytosolic enzyme glycerol-3-phosphate dehydrogenase [NAD(+)] to synthesize sn-glycerol 3-phosphate. Second, the mitochondrial outer membrane enzyme glycerol-3-phosphate acyltransferase esterifies an acyl-group to the sn-1 position of sn-glycerol 3-phosphate to form 1-acyl-sn-glycerol 3-phosphate (lysophosphatidic acid or LPA). Third, the enzyme 1-acyl-sn-glycerol-3-phosphate acyltransferase converts LPA into phosphatidic acid (PA or 1,2-diacyl-sn-glycerol 3-phosphate) by esterifying an acyl-group to the sn-2 position of the glycerol backbone. PA is then transferred to the inner mitochondrial membrane to continue cardiolipin synthesis. Fourth, magnesium-dependent phosphatidate cytidylyltransferase catalyzes the conversion of PA into CDP-diacylglycerol. Fifth, CDP-diacylglycerol--glycerol-3-phosphate 3-phosphatidyltransferase synthesizes phosphatidylglycerophosphate (PGP). Sixth, phosphatidylglycerophosphatase and protein-tyrosine phosphatase dephosphorylates PGP to form phosphatidylglycerol (PG). Last, cardiolipin synthase catalyzes the synthesis of cardiolipin by transferring a phosphatidyl group from a second CDP-diacylglycerol to PG. It requires a divalent metal cation cofactor.

References:
PMID 15057822, PMID 22673903, PMID 15489334, PMID 15632090